# Cardiolipin Biosynthesis CL(i-14:0/17:0/i-21:0/23:0) (SMP0237575, PW239321)

Organism: Homo sapiens
Category: Metabolite Pathway / Metabolic

## Summary
Cardiolipin (CL) is an important component of the inner mitochondrial membrane where it constitutes about 20% of the total lipid composition. It is essential for the optimal function of numerous enzymes that are involved in mitochondrial energy metabolism (Wikipedia). Cardiolipin biosynthesis occurs mainly in the mitochondria, but there also exists an alternative synthesis route for CDP-diacylglycerol that takes place in the endoplasmic reticulum. This second route may supplement this pathway. All membrane-localized enzymes are coloured dark green in the image. First, dihydroxyacetone phosphate (or glycerone phosphate) from glycolysis is used by the cytosolic enzyme glycerol-3-phosphate dehydrogenase [NAD(+)] to synthesize sn-glycerol 3-phosphate. Second, the mitochondrial outer membrane enzyme glycerol-3-phosphate acyltransferase esterifies an acyl-group to the sn-1 position of sn-glycerol 3-phosphate to form 1-acyl-sn-glycerol 3-phosphate (lysophosphatidic acid or LPA). Third, the enzyme 1-acyl-sn-glycerol-3-phosphate acyltransferase converts LPA into phosphatidic acid (PA or 1,2-diacyl-sn-glycerol 3-phosphate) by esterifying an acyl-group to the sn-2 position of the glycerol backbone. PA is then transferred to the inner mitochondrial membrane to continue cardiolipin synthesis. Fourth, magnesium-dependent phosphatidate cytidylyltransferase catalyzes the conversion of PA into CDP-diacylglycerol. Fifth, CDP-diacylglycerol--glycerol-3-phosphate 3-phosphatidyltransferase synthesizes phosphatidylglycerophosphate (PGP). Sixth, phosphatidylglycerophosphatase and protein-tyrosine phosphatase dephosphorylates PGP to form phosphatidylglycerol (PG). Last, cardiolipin synthase catalyzes the synthesis of cardiolipin by transferring a phosphatidyl group from a second CDP-diacylglycerol to PG. It requires a divalent metal cation cofactor.

## Reactions among these elements
1. Dihydroxyacetone phosphate + NADH => Glycerol 3-phosphate + NAD; catalysed by Glycerol-3-phosphate dehydrogenase [NAD(+)], cytoplasmic (GPD1)
2. Isotetradecanoyl-CoA + Glycerol 3-phosphate => Coenzyme A + LysoPA(i-14:0/0:0); catalysed by Glycerol-3-phosphate acyltransferase (GPAM)

## Proteins
Glycerol-3-phosphate dehydrogenase [NAD(+)], cytoplasmic (GPD1, P21695); 1-Acyl-sn-glycerol-3-phosphate acyltransferase epsilon (AGPAT5, Q9NUQ2); Phosphatidate cytidylyltransferase 2 (CDS2, O95674); CDP-diacylglycerol--glycerol-3-phosphate 3-phosphatidyltransferase, mitochondrial (PGS1, Q32NB8); Phosphatidylglycerophosphatase and protein-tyrosine phosphatase 1 (PTPMT1, Q8WUK0); Cardiolipin synthase (CRLS1, Q9UJA2); Glycerol-3-phosphate acyltransferase

## Genes in the diagram
GPAM

## Metabolites
Coenzyme A; Cytidine monophosphate; Cytidine triphosphate; Dihydroxyacetone phosphate; Glycerol 3-phosphate; Heptadecanoyl-CoA; Hydrogen Ion; Isotetradecanoyl-CoA; LysoPA(i-14:0/0:0); NAD; NADH; PG(16:0/16:0); Phosphate; Pyrophosphate; Water

## References
PMID 16678169, PMID 21173190, PMID 22409430, PMID 18238778, PMID 16460752, PMID 24549054, PMID 7772607, PMID 14702039, PMID 17974005